AGORA2 Helicobacter pylori Hp P 3b: Propanoate metabolism
Organism: Helicobacter pylori Hp P 3b
6 reactions and 9 genes.
Reactions are grouped by the subsystem they have in other AGORA2 strains.

1. (S)-Methylmalonyl-CoA hydrolase
   H2O + (S)-methylmalonyl-CoA(5-) <-> Methylmalonate + CoA + H+  (cytoplasm)
   Genes: AYS51_RS04715
   MetaNetX MNXR84987

2. 3-Oxopropanoate:NADP+ oxidoreductase (decarboxylating, CoA-acetylating)
   CoA + 3-oxopropanoate + NADP+ <-> H+ + Malonyl-CoA + NADPH  (cytoplasm)
   Genes: AYS51_RS05780 or WP_000860970.1
   MetaNetX MNXR8994

3. Malonyl CoA pyruvate carboxytransferase
   Malonyl-CoA + Pyruvate <-> Acetyl-CoA + Oxaloacetate  (cytoplasm)
   Genes: WP_001124643.1 or AYS51_RS01755
   MetaNetX MNXR14578

4. S 2 Methyl 3 oxopropanoyl CoA pyruvate carboxyltransferase
   (S)-methylmalonyl-CoA(5-) + Pyruvate <-> Oxaloacetate + Propanoyl-CoA  (cytoplasm)
   Genes: AYS51_RS01755 or WP_001124643.1
   MetaNetX MNXR84576

5. Phosphate acetyltransferase, EC 2.3.1.8
   phosphate + Propanoyl-CoA -> CoA + Propanoyl phosphate  (cytoplasm)
   Genes: AYS51_RS04800 or WP_000839411.1
   MetaNetX MNXR4501

6. Propionate kinase, EC 2.7.2.1
   ADP + Propanoyl phosphate <-> ATP + Propionate  (cytoplasm)
   Genes: AYS51_RS04795 or WP_000404807.1
   MetaNetX MNXR4375